2702.167 (emmamglass/bacterialvaginosis_interactions): Folate biosynthesis
Organism: Gardnerella vaginalis
8 reactions and 4 genes.
The model file names no subsystems; reactions are grouped by the subsystem or pathway that their identifiers have in BiGG, VMH, KEGG or MetaCyc, so a group may be only a fragment of its pathway.
Gene identifiers with a prefix, such as rha:RHA1_ro06665, appear to be sequence matches in KEGG and can belong to other species.

1. Aminodeoxychorismate Synthase, EC 2.6.1.85
   Chorismate + L-Glutamine <-> ADC + L-Glutamate  (cytosol)
   Genes: rha:RHA1_ro06665

2. 7,8-dihydrofolate synthetase, EC 6.3.2.12, 6.3.2.17
   Dihydropteroate + ATP + L-Glutamate -> Dihydrofolate + ADP + Phosphate + H+  (cytosol)
   Genes: gvg:HMPREF0421_21186

3. Gtp 8,9-Hydrolase, EC 3.5.4.16
   H2O + GTP -> Formamidopyrimidine nucleoside triphosphate + H+  (cytosol)
   Genes: ful:C4N20_06915

4. Formamidopyrimidine Nucleoside Triphosphate Amidohydrolase, EC 3.5.4.16
   H2O + Formamidopyrimidine nucleoside triphosphate <-> 2,5-Diaminopyrimidine nucleoside triphosphate + Formate + H+  (cytosol)
   Genes: ful:C4N20_06915

5. 2,5-Diaminopyrimidine Nucleoside Triphosphate Mutase, EC 3.5.4.16
   2,5-Diaminopyrimidine nucleoside triphosphate <-> 2,5-Diamino-6-(5'-triphosphoryl-3',4'-trihydroxy-2'-oxopentyl)- amino-4-oxopyrimidine  (cytosol)
   Genes: ful:C4N20_06915

6. 2-Amino-4-Hydroxy-6-(Erythro-1,2,3-Trihydroxypropyl) Dihydropteridine Triphosphate Hydrolase, EC 3.5.4.16
   2,5-Diamino-6-(5'-triphosphoryl-3',4'-trihydroxy-2'-oxopentyl)- amino-4-oxopyrimidine -> 7,8-Dihydroneopterin 3'-triphosphate + H2O  (cytosol)
   Genes: ful:C4N20_06915

7. Dihydroneopterin Aldolase, EC 4.1.2.25
   Dihydroneopterin <-> Glycolaldehyde + 6-hydroxymethyl dihydropterin  (cytosol)
   Genes: gvh:HMPREF9231_1112

8. 2-amino-4-hydroxy-6-hydroxymethyldihydropteridine diphosphokinase, EC 2.7.6.3
   6-hydroxymethyl dihydropterin + ATP <-> 2-Amino-4-hydroxy-6-hydroxymethyl-7-8-dihydropteridinediphosphate + AMP + 2 H+  (cytosol)
   Genes: gvh:HMPREF9231_1112